One subsystem of Path2Models BMID000000142421, a genome-scale metabolic model of Enterobacter aerogenes EA1509E: 6 reactions and 14 genes.
The model assigns no subsystems; reactions are grouped by the KEGG pathway of their KEGG reaction, so a group may be only a fragment of its pathway. Arrows are two-way because the pipeline did not curate directions.

reaction | equation | compartment | EC | gene rule | PMID
R03898 | H2O + citraconate(2-) ⇌ D-erythro-3-methylmalate(2-) | intracellular | 4.2.1.35 | ST548_p5305 or ST548_p5306 | -
(2R,3S)-3-methylmalate:NAD+ oxidoreductase | NADH(2-) + CO(2) + 2-oxobutanoate ⇌ D-erythro-3-methylmalate(2-) + NAD(+) | intracellular | 1.1.1.85, 1.1.1.n5 | ST548_p5307 | -
(R)-2-Methylmalate hydro-lyase | H2O + citraconate(2-) ⇌ D-citramalate(2-) | intracellular | 4.2.1.35 | ST548_p5305 or ST548_p5306 | -
pyruvate:pyruvate acetaldehydetransferase (decarboxylating) | H(+) + 2 pyruvate ⇌ CO(2) + 2-acetyllactate | intracellular | 2.2.1.6, 4.1.3.18 | ST548_p3414 or ST548_p4427 or ST548_p4428 or ST548_p4599 or ST548_p4600 or ST548_p5311 or ST548_p5312 or ST548_p6666 | -
2-Acetolactate carboxy-lyase | H(+) + 2-acetyllactate ⇌ CO(2) + (R)-acetoin | intracellular | 4.1.1.5 | ST548_p6667 | -
Itaconate:CoA ligase (ADP-forming) | CoA + itaconate(2-) + ATP ⇌ itaconyl-CoA(5-) + ADP + phosphate | intracellular | 6.2.1.5 | ST548_p5924 or ST548_p5925 | -

Genes: ST548_p5305, ST548_p5306, ST548_p5307, ST548_p3414, ST548_p4427, ST548_p4428, ST548_p4599, ST548_p4600, ST548_p5311, ST548_p5312, ST548_p6666, ST548_p6667, ST548_p5924, ST548_p5925

Subsystem: C5-Branched dibasic acid metabolism